One subsystem of Gut microbiome atlas model msp_0955, a genome-scale metabolic model of [Firmicutes] bacterium CAG:345 (metagenomic species pangenome msp_0955): 19 reactions.
The model file names no subsystems; reactions are grouped by the subsystem or pathway that their identifiers have in BiGG, VMH, KEGG or MetaCyc, so a group may be only a fragment of its pathway.

1. 1,2-Dihydronaphthalene-1,2-diol dehydrogenase, EC 1.3.1.20
   NADP + 1,2-Dihydronaphthalene-1,2-diol -> NADPH + H+ + 1,2-Naphthalenediol  (cytosol)

2. 2,2-Dichloroacetaldehyde:glutathione R-transferase, EC 2.5.1.18
   S-(2,2-Dichloro-1-hydroxy)ethyl glutathione -> GSH + 2,2-Dichloroacetaldehyde  (cytosol)

3. RX:glutathione R-transferase, EC 2.5.1.18
   GSH + (1R,2S)-Naphthalene epoxide -> (1R)-Hydroxy-(2R)-glutathionyl-1,2-dihydronaphthalene  (cytosol)

4. RX:glutathione R-transferase, EC 2.5.1.18
   GSH + (1S,2R)-Naphthalene epoxide -> (1R)-Glutathionyl-(2R)-hydroxy-1,2-dihydronaphthalene  (cytosol)

5. RX:glutathione R-transferase, EC 2.5.1.18
   GSH + (1S,2R)-Naphthalene epoxide -> (1S)-Hydroxy-(2S)-glutathionyl-1,2-dihydronaphthalene  (cytosol)

6. 1-Nitronaphthalene-7,8-oxide:glutathione R-transferase, EC 2.5.1.18
   GSH + 1-Nitronaphthalene-7,8-oxide -> 1-Nitro-7-hydroxy-8-glutathionyl-7,8-dihydronaphthalene  (cytosol)

7. 1-Nitronaphthalene-7,8-oxide:glutathione R-transferase, EC 2.5.1.18
   GSH + 1-Nitronaphthalene-7,8-oxide -> 1-Nitro-7-glutathionyl-8-hydroxy-7,8-dihydronaphthalene  (cytosol)

8. 1-Nitronaphthalene-5,6-oxide:glutathione R-transferase, EC 2.5.1.18
   GSH + 1-Nitronaphthalene-5,6-oxide -> 1-Nitro-5-hydroxy-6-glutathionyl-5,6-dihydronaphthalene  (cytosol)

9. 1-Nitronaphthalene-5,6-oxide:glutathione R-transferase, EC 2.5.1.18
   GSH + 1-Nitronaphthalene-5,6-oxide -> 1-Nitro-5-glutathionyl-6-hydroxy-5,6-dihydronaphthalene  (cytosol)

10. Bromobenzene-3,4-oxide:glutathione R-transferase, EC 2.5.1.18
   GSH + Bromobenzene-3,4-oxide <-> 3,4-Dihydro-3-hydroxy-4-S-glutathionyl bromobenzene  (cytosol)

11. Bromobenzene-2,3-oxide:glutathione R-transferase, EC 2.5.1.18
   GSH + Bromobenzene-2,3-oxide <-> 2,3-Dihydro-2-S-glutathionyl-3-hydroxy bromobenzene  (cytosol)

12. Benzo[a]pyrene-4,5-oxide:glutathione R-transferase, EC 2.5.1.18
   GSH + Benzo[a]pyrene-4,5-oxide -> 4,5-Dihydro-4-hydroxy-5-S-glutathionyl-benzo[a]pyrene  (cytosol)

13. Benzo[a]pyrene-7,8-diol:glutathione R-transferase, EC 2.5.1.18
   GSH + Benzo[a]pyrene-7,8-diol <-> H2O + 7,8-Dihydro-7-hydroxy-8-S-glutathionyl-benzo[a]pyrene  (cytosol)

14. 1,1-Dichloroethylene epoxide:glutathione R-transferase, EC 2.5.1.18
   GSH + 2,2-Dichlorooxirane <-> H+ + Cl- + 2-(S-Glutathionyl)acetyl chloride  (cytosol)

15. Chloroacetyl chloride:glutathione R-transferase, EC 2.5.1.18
   GSH + Chloroacetyl chloride <-> H+ + Cl- + S-(2-Chloroacetyl)glutathione  (cytosol)

16. Trichloroethene:glutathione R-transferase, EC 2.5.1.18
   GSH + TCE <-> H+ + Cl- + DCVG  (cytosol)

17. 2-(S-Glutathionyl)acetyl chloride:glutathione R-transferase, EC 2.5.1.18
   GSH + 2-(S-Glutathionyl)acetyl chloride <-> H+ + Cl- + 2-(S-Glutathionyl)acetyl glutathione  (cytosol)

18. 1,2-Dibromoethane:glutathione R-transferase, EC 2.5.1.18
   GSH + 1,2-Dibromoethane <-> H+ + 2 HBr + Glutathione episulfonium ion  (cytosol)

19. 2-Bromoacetaldehyde:glutathione R-transferase, EC 2.5.1.18
   GSH + 2-Bromoacetaldehyde <-> H+ + HBr + S-(Formylmethyl)glutathione  (cytosol)

Subsystem: Metabolism of xenobiotics by cytochrome P450